AGORA2 Bacillus atrophaeus BACI051 N: Transport, extracellular (part 1 of 2)
Organism: Bacillus atrophaeus BACI051 N
191 reactions and 202 genes.

- 5-Aminosalicylic Acid (Mesalamine) [extracellular space] <=> 5-Aminosalicylic Acid (Mesalamine) [cytosol]. 5-aminosalicylic acid permease, no gene assigned.
- 4-Aminobutanoate [extracellular space] + H+ [extracellular space] <=> 4-Aminobutanoate [cytosol] + H+ [cytosol]. Transport of 4-Aminobutyrate  via Proton Symport, Reversible, encoded by BAC51N_RS18005.
- N-Acetyl-5-Aminosalicylic Acid [cytosol] <=> N-Acetyl-5-Aminosalicylic Acid [extracellular space]. N-Acetyl-5-Aminosalicylic Acid permease, no gene assigned.
- N-acetyl-D-glucosamine [extracellular space] + Phosphoenolpyruvate [cytosol] => N-acetyl-D-glucosamine 6-phosphate(2-) [cytosol] + Pyruvate [cytosol]. N-Acetyl-D-glucosamine transport via PEP:Pyr PTS (EC 2.7.1.69), encoded by BAC51N_RS00110 and BAC51N_RS00110 and BAC51N_RS18435 and unknown gene.
- N-Acetylisoniazid [cytosol] <=> N-Acetylisoniazid [extracellular space]. N-Acetylisoniazid permease, no gene assigned.
- (R)-Acetoin [extracellular space] <=> (R)-Acetoin [cytosol]. R acetoin diffusion, no gene assigned.
- Acetate [extracellular space] <=> Acetate [cytosol]. acetate transporter, no gene assigned.
- Adenosylcobalamin [extracellular space] + ATP [cytosol] + H2O [cytosol] => Adenosylcobalamin [cytosol] + ADP [cytosol] + H+ [cytosol] + phosphate [cytosol]. Adenosylcobalamin transport via ABC system, encoded by 876283.3.1565_55.peg or 876283.3.1566_56.peg or 876283.3.1567_54.peg or 876283.3.2162_55.peg.
- 2-Oxoglutarate [extracellular space] + H+ [extracellular space] <=> 2-Oxoglutarate [cytosol] + H+ [cytosol]. 2-oxoglutarate reversible transport via symport, encoded by BAC51N_RS13755 or (BAC51N_RS05880 or BAC51N_RS05820).
- L-alanyl-L-aspartate [extracellular space] + ATP [cytosol] + H2O [cytosol] => ADP [cytosol] + L-alanyl-L-aspartate [cytosol] + H+ [cytosol] + phosphate [cytosol]. L-alanyl-L-aspartate transport via ABC system, encoded by (BAC51N_RS03520 or BAC51N_RS02610 or BAC51N_RS06490) or (BAC51N_RS03530 or BAC51N_RS03555 or BAC51N_RS06460) or (BAC51N_RS03525 or BAC51N_RS06465) or (BAC51N_RS06470 or BAC51N_RS02605 or BAC51N_RS03540).
- L-alanyl-L-glutamine [extracellular space] + ATP [cytosol] + H2O [cytosol] => ADP [cytosol] + L-alanyl-L-glutamine [cytosol] + H+ [cytosol] + phosphate [cytosol]. L-alanyl-L-glutamine transport via ABC system, encoded by (BAC51N_RS06490 or BAC51N_RS03520 or BAC51N_RS02610) or (BAC51N_RS06460 or BAC51N_RS03555 or BAC51N_RS03530) or (BAC51N_RS03525 or BAC51N_RS06465) or (BAC51N_RS06470 or BAC51N_RS02605 or BAC51N_RS03540).
- L-alanyl-L-glutamate [extracellular space] + ATP [cytosol] + H2O [cytosol] => ADP [cytosol] + L-alanyl-L-glutamate [cytosol] + H+ [cytosol] + phosphate [cytosol]. L-alanyl-L-glutamate transport via ABC system, encoded by (BAC51N_RS03520 or BAC51N_RS02610 or BAC51N_RS06490) or (BAC51N_RS03530 or BAC51N_RS03555 or BAC51N_RS06460) or (BAC51N_RS03525 or BAC51N_RS06465) or (BAC51N_RS03540 or BAC51N_RS06470 or BAC51N_RS02605).
- L-alanylglycine [extracellular space] + ATP [cytosol] + H2O [cytosol] => ADP [cytosol] + L-alanylglycine [cytosol] + H+ [cytosol] + phosphate [cytosol]. L-alanylglycine transport via ABC system, encoded by (BAC51N_RS02610 or BAC51N_RS03520 or BAC51N_RS06490) or (BAC51N_RS03530 or BAC51N_RS03555 or BAC51N_RS06460) or (BAC51N_RS06465 or BAC51N_RS03525) or (BAC51N_RS02605 or BAC51N_RS06470 or BAC51N_RS03540).
- L-alanyl-L-histidine [extracellular space] + ATP [cytosol] + H2O [cytosol] => ADP [cytosol] + L-alanyl-L-histidine [cytosol] + H+ [cytosol] + phosphate [cytosol]. L-alanyl-L-histidine transport via ABC system, encoded by (BAC51N_RS06490 or BAC51N_RS02610 or BAC51N_RS03520) or (BAC51N_RS06460 or BAC51N_RS03555 or BAC51N_RS03530) or (BAC51N_RS06465 or BAC51N_RS03525) or (BAC51N_RS03540 or BAC51N_RS06470 or BAC51N_RS02605).
- L-alanyl-L-leucine [extracellular space] + ATP [cytosol] + H2O [cytosol] => ADP [cytosol] + L-alanyl-L-leucine [cytosol] + H+ [cytosol] + phosphate [cytosol]. L-alanyl-L-leucine transport via ABC system, encoded by (BAC51N_RS06490 or BAC51N_RS02610 or BAC51N_RS03520) or (BAC51N_RS03530 or BAC51N_RS03555 or BAC51N_RS06460) or (BAC51N_RS03525 or BAC51N_RS06465) or (BAC51N_RS03540 or BAC51N_RS06470 or BAC51N_RS02605).
- L-alanine [extracellular space] <=> L-alanine [cytosol]. Transport of Alanine via Pat4, encoded by 876283.3.479.peg or 876283.3.2416.peg.
- L-alanyl-L-threonine [extracellular space] + ATP [cytosol] + H2O [cytosol] => ADP [cytosol] + L-alanyl-L-threonine [cytosol] + H+ [cytosol] + phosphate [cytosol]. L-alanyl-L-threonine transport via ABC system, encoded by (BAC51N_RS02610 or BAC51N_RS03520 or BAC51N_RS06490) or (BAC51N_RS03530 or BAC51N_RS06460 or BAC51N_RS03555) or (BAC51N_RS03525 or BAC51N_RS06465) or (BAC51N_RS02605 or BAC51N_RS06470 or BAC51N_RS03540).
- Allantoin [extracellular space] + H+ [extracellular space] <=> Allantoin [cytosol] + H+ [cytosol]. Allatoin transport in via proton symport, encoded by BAC51N_RS06810 or WP_003326604.1.
- Arbutin [extracellular space] + Phosphoenolpyruvate [cytosol] => Arbutin 6-phosphate [cytosol] + Pyruvate [cytosol]. arbutin transport via PEP:Pyr PTS, encoded by unknown gene and BAC51N_RS08580 and BAC51N_RS08580 and BAC51N_RS08580 and BAC51N_RS18435.
- L-arabinose [extracellular space] + ATP [cytosol] + H2O [cytosol] => ADP [cytosol] + L-arabinose [cytosol] + H+ [cytosol] + phosphate [cytosol]. L-arabinose transport via ABC system (EC 3.6.3.17), encoded by (BAC51N_RS07745 or BAC51N_RS11740) or (BAC51N_RS06045 and unknown gene and BAC51N_RS06050).
- L-arginine [extracellular space] + H+ [extracellular space] => L-arginine [cytosol] + H+ [cytosol]. L arginine transport in via proton symport, encoded by BAC51N_RS02190 or BAC51N_RS05540.
- L-arginine [extracellular space] + Ornithine [cytosol] <=> L-arginine [cytosol] + Ornithine [extracellular space]. Y+Lat2 Utilized Transport, encoded by 876283.3.1058.peg.
- Arsenobetaine [extracellular space] + ATP [cytosol] + H2O [cytosol] => ADP [cytosol] + Arsenobetaine [cytosol] + H+ [cytosol] + phosphate [cytosol]. arsenobetaine transport in via ABC system, encoded by BAC51N_RS04795 and BAC51N_RS04800 and unknown gene.
- Arsenobetaine [extracellular space] + H+ [extracellular space] <=> Arsenobetaine [cytosol] + H+ [cytosol]. arsenobetaine transport in via proton symport, encoded by BAC51N_RS20440.
- arsenite [extracellular space] <=> arsenite [cytosol]. arsenite transport via diffusion, encoded by BAC51N_RS14970.
- arsenate [extracellular space] <=> arsenate [cytosol]. Arsenate transport via permease, encoded by BAC51N_RS14970.
- L-aspartate [extracellular space] + 2 H+ [extracellular space] => L-aspartate [cytosol] + 2 H+ [cytosol]. Aspartate transport via proton symport (2 H) irreversible, encoded by BAC51N_RS14540.
- L-aspartate [extracellular space] + H+ [extracellular space] <=> L-aspartate [cytosol] + H+ [cytosol]. L-aspartate reversible transport via proton symport, encoded by (unknown gene and BAC51N_RS04485) or BAC51N_RS10300.
- (R)-3-hydroxybutyrate [extracellular space] <=> (R)-3-hydroxybutyrate [cytosol]. Transport of (R)-3-hydroxybutanoate [extraorganism-cytosol](passive), encoded by BAC51N_RS11600.
- ATP [cytosol] + Biotin [extracellular space] + H2O [cytosol] => ADP [cytosol] + Biotin [cytosol] + H+ [cytosol] + phosphate [cytosol]. Biotin transport via ABC system, encoded by 876283.3.1703_16.peg.
- ATP [cytosol] + butanesulfonate [extracellular space] + H2O [cytosol] => ADP [cytosol] + butanesulfonate [cytosol] + H+ [cytosol] + phosphate [cytosol]. butanesulfonate transport via ABC system, encoded by BAC51N_RS05205 and BAC51N_RS05215 and BAC51N_RS05210.
- Benzamide [extracellular space] + H+ [extracellular space] <=> Benzamide [cytosol] + H+ [cytosol]. Benzamide transport via proton symport, no gene assigned.
- benzoate [cytosol] => benzoate [extracellular space]. beta-glucuronidase reaction product export Benzoate, no gene assigned.
- calcium(2+) [extracellular space] + H+ [cytosol] => calcium(2+) [cytosol] + H+ [extracellular space]. Calcium transport via proton antiport, irreversible, encoded by WP_004430481.1 or BAC51N_RS00210.
- ATP [cytosol] + Cob(I)alamin [extracellular space] + H2O [cytosol] => ADP [cytosol] + Cob(I)alamin [cytosol] + H+ [cytosol] + phosphate [cytosol]. Cob(1)alamin transport via ABC system (EC 3.6.3.33), encoded by unknown gene and BAC51N_RS07470 and BAC51N_RS07460 and BAC51N_RS07465.
- ATP [cytosol] + Cob(II)alamin [extracellular space] + H2O [cytosol] => ADP [cytosol] + Cob(II)alamin [cytosol] + H+ [cytosol] + phosphate [cytosol]. Cob(II)alamin transport via ABC system, encoded by BAC51N_RS07460 and BAC51N_RS07470 and BAC51N_RS07465.
- ATP [cytosol] + Cadmium [cytosol] + H2O [cytosol] => ADP [cytosol] + Cadmium [extracellular space] + H+ [cytosol] + phosphate [cytosol]. cadmium transport out via ABC system (EC 3.6.3.3, 3.6.3.46), encoded by BAC51N_RS08130 or BAC51N_RS08135 or BAC51N_RS18400.
- cellobiose [extracellular space] + Phosphoenolpyruvate [cytosol] => 6-Phospho-beta-D-glucosyl-(1,4)-D-glucose [cytosol] + Pyruvate [cytosol]. cellobiose transport via PEPPyr PTS, encoded by ((BAC51N_RS14320 or BAC51N_RS19625) and (licC or BAC51N_RS14315 or BAC51N_RS19630 or WP_013390690.1 or WP_003325266.1 or BAC51N_RS14420)) or (BAC51N_RS14310 or BAC51N_RS19620).
- ATP [cytosol] + L-cysteinylglycine [extracellular space] + H2O [cytosol] => ADP [cytosol] + L-cysteinylglycine [cytosol] + H+ [cytosol] + phosphate [cytosol]. L-cysteinylglycine transport via ABC system, encoded by (BAC51N_RS06490 or BAC51N_RS03520 or BAC51N_RS02610) or (BAC51N_RS03530 or BAC51N_RS03555 or BAC51N_RS06460) or (BAC51N_RS06465 or BAC51N_RS03525) or (BAC51N_RS02605 or BAC51N_RS06470 or BAC51N_RS03540).
- ATP [cytosol] + Choline [extracellular space] + H2O [cytosol] => ADP [cytosol] + Choline [cytosol] + H+ [cytosol] + phosphate [cytosol]. choline transport via ABC system, encoded by (BAC51N_RS08245 or BAC51N_RS10095) and (BAC51N_RS08235 or BAC51N_RS10085) and (BAC51N_RS10100 or BAC51N_RS08250) and (BAC51N_RS10090 or BAC51N_RS08240).
- ATP [cytosol] + Choline sulfate [extracellular space] + H2O [cytosol] => ADP [cytosol] + Choline sulfate [cytosol] + H+ [cytosol] + phosphate [cytosol]. Choline ABC transport, encoded by (BAC51N_RS08245 or BAC51N_RS10095) and (BAC51N_RS08235 or BAC51N_RS10085) and (BAC51N_RS10100 or BAC51N_RS08250) and (BAC51N_RS10090 or BAC51N_RS08240).
- Citrate [extracellular space] + H+ [extracellular space] => Citrate [cytosol] + H+ [cytosol]. citrate transport in via proton symport, encoded by WP_003326279.1 or WP_003328619.1.
- CO2 [extracellular space] <=> CO2 [cytosol]. CO2 Transporter via Diffusion, no gene assigned.
- Co2+ [cytosol] <=> Co2+ [extracellular space]. cobalt transport in/out via permease (no H+), encoded by BAC51N_RS16190 or BAC51N_RS00250 or WP_004430503.1.
- ATP [cytosol] + L-Carnitine [extracellular space] + H2O [cytosol] => ADP [cytosol] + L-Carnitine [cytosol] + H+ [cytosol] + phosphate [cytosol]. L-carnitine transport via ABC system, encoded by (BAC51N_RS08235 or BAC51N_RS10085) and (BAC51N_RS08250 or BAC51N_RS10100) and (BAC51N_RS08240 or BAC51N_RS10090) and (BAC51N_RS08245 or BAC51N_RS10095).
- chromate [cytosol] + H+ [extracellular space] <=> chromate [extracellular space] + H+ [cytosol]. chromate transport out via proton antiport, encoded by BAC51N_RS06975 or BAC51N_RS06970.
- cytosine [extracellular space] + H+ [extracellular space] => cytosine [cytosol] + H+ [cytosol]. cytosine transport in via proton symport, encoded by (WP_003326333.1 or BAC51N_RS11785) and unknown gene.
- ATP [cytosol] + crotonobetaine [extracellular space] + H2O [cytosol] => ADP [cytosol] + crotonobetaine [cytosol] + H+ [cytosol] + phosphate [cytosol]. Crotono-betaine ABC transport, encoded by unknown gene and BAC51N_RS04795 and BAC51N_RS04800.
- D-alanine [extracellular space] + H+ [extracellular space] <=> D-alanine [cytosol] + H+ [cytosol]. D-Alanine Transport via Proton Symport, encoded by (BAC51N_RS02340 or BAC51N_RS11475) or ((BAC51N_RS02340 or BAC51N_RS11475) and unknown gene).
- 2-Dehydro-3-deoxy-D-gluconate [extracellular space] + H+ [extracellular space] <=> 2-Dehydro-3-deoxy-D-gluconate [cytosol] + H+ [cytosol]. 2-dehydro-3-deoxy-D-gluconate transport via proton symport, reversible, encoded by BAC51N_RS19210.
- ATP [cytosol] + Dextrin [extracellular space] + H2O [cytosol] => ADP [cytosol] + Dextrin [cytosol] + H+ [cytosol] + phosphate [cytosol]. Dextrin uptake via ABC transporter, no gene assigned.
- ATP [cytosol] + Gemcitabine [extracellular space] + H2O [cytosol] => ADP [cytosol] + Gemcitabine [cytosol] + H+ [cytosol] + phosphate [cytosol]. Gemcitabine (2,2-difluorodeoxycytidine) Purine nucleoside ABC transporter, no gene assigned.
- 2,2-Difluorodeoxyuridine [cytosol] => 2,2-Difluorodeoxyuridine [extracellular space]. 2,2-Difluorodeoxyuridine export, no gene assigned.
- ATP [cytosol] + 2-deoxy-D-ribose [extracellular space] + H2O [cytosol] => ADP [cytosol] + 2-deoxy-D-ribose [cytosol] + H+ [cytosol] + phosphate [cytosol]. Deoxyribose transport via ABC system, encoded by BAC51N_RS07075 and BAC51N_RS07065 and BAC51N_RS07060 and BAC51N_RS07070.
- H+ [extracellular space] + D-serine [extracellular space] <=> H+ [cytosol] + D-serine [cytosol]. d_Serine transport via proton symport, encoded by BAC51N_RS11475 or BAC51N_RS02340.
- ATP [cytosol] + ethanesulfonate [extracellular space] + H2O [cytosol] => ADP [cytosol] + ethanesulfonate [cytosol] + H+ [cytosol] + phosphate [cytosol]. ethanesulfonate transport via ABC system, encoded by BAC51N_RS05205 and BAC51N_RS05210 and BAC51N_RS05215.
- ATP [cytosol] + Fe3+ [extracellular space] + H2O [cytosol] => ADP [cytosol] + Fe3+ [cytosol] + H+ [cytosol] + phosphate [cytosol]. iron (III) transport via ABC system (EC 3.6.3.30), no gene assigned.
- ATP [cytosol] + Ferrichrome [extracellular space] + H2O [cytosol] => ADP [cytosol] + Ferrichrome [cytosol] + H+ [cytosol] + phosphate [cytosol]. Ferrichrome transport via ABC module, encoded by unknown genes and BAC51N_RS05010) or ((BAC51N_RS10240 or BAC51N_RS13790) and BAC51N_RS13785) or (BAC51N_RS13780 or BAC51N_RS10250).
- ATP [cytosol] + Folate [cytosol] + H2O [cytosol] => ADP [cytosol] + Folate [extracellular space] + H+ [cytosol] + phosphate [cytosol]. Folate Transport by ABCa11, encoded by 876283.3.4122_26.peg or 876283.3.4123_27.peg or 876283.3.4124_27.peg.
- Formate [extracellular space] + H+ [extracellular space] <=> Formate [cytosol] + H+ [cytosol]. formate transport in via proton symport, encoded by BAC51N_RS15590.
- D-Fructose [extracellular space] + Phosphoenolpyruvate [cytosol] => D-Fructose 1-phosphate [cytosol] + Pyruvate [cytosol]. D-fructose transport via PEP:Pyr PTS, encoded by unknown gene and BAC51N_RS18435 and BAC51N_RS16430 and BAC51N_RS16430 and BAC51N_RS16430.
- D-Galactarate [extracellular space] + H+ [extracellular space] <=> D-Galactarate [cytosol] + H+ [cytosol]. galactarate transport in via proton symport, encoded by BAC51N_RS04555.
- galactitol [extracellular space] + Phosphoenolpyruvate [cytosol] => Galactitol 1-phosphate [cytosol] + Pyruvate [cytosol]. Galactitol transport via PEP:Pyr PTS, encoded by unknown genes and BAC51N_RS18435 and unknown gene.
- D-Galactose [extracellular space] <=> D-Galactose [cytosol]. Galactose Transport (Uniport), no gene assigned.
- D-Glucosamine [extracellular space] + Phosphoenolpyruvate [cytosol] => D-Glucosamine 6-phosphate [cytosol] + Pyruvate [cytosol]. D-glucosamine transport via PEP:Pyr PTS, encoded by unknown gene and BAC51N_RS18435.
- ATP [cytosol] + gamma-butyrobetaine [extracellular space] + H2O [cytosol] => ADP [cytosol] + gamma-butyrobetaine [cytosol] + H+ [cytosol] + phosphate [cytosol]. gbbtn[c] ABC transport, encoded by unknown gene and BAC51N_RS04795 and BAC51N_RS04800.
- glycolaldehyde [extracellular space] <=> glycolaldehyde [cytosol]. Glycoaldehydye reversible transport, no gene assigned.
- D-gluconate [extracellular space] + H+ [extracellular space] <=> D-gluconate [cytosol] + H+ [cytosol]. D-gluconate transport via proton symport, reversible, encoded by BAC51N_RS02370.
- D-glucarate(2-) [extracellular space] + H+ [extracellular space] <=> D-glucarate(2-) [cytosol] + H+ [cytosol]. glucarate transport in via proton symport, encoded by BAC51N_RS04555.
- ATP [cytosol] + D-glucose [extracellular space] + H2O [cytosol] => ADP [cytosol] + D-glucose [cytosol] + H+ [cytosol] + phosphate [cytosol]. D-glucose transport via ABC system (EC 3.6.3.17), encoded by BAC51N_RS07745 or BAC51N_RS11740.
- D-glucose [extracellular space] + Phosphoenolpyruvate [cytosol] => D-Glucose 6-phosphate [cytosol] + Pyruvate [cytosol]. D-glucose transport via PEP:Pyr PTS, encoded by ((BAC51N_RS19145 or BAC51N_RS18425 or BAC51N_RS04490) and (BAC51N_RS18425 or BAC51N_RS04490) and (BAC51N_RS18425 or BAC51N_RS04490)) or (BAC51N_RS18435 and unknown gene and (BAC51N_RS18425 or BAC51N_RS04490) and (BAC51N_RS18425 or BAC51N_RS04490) and (BAC51N_RS04490 or BAC51N_RS18425 or BAC51N_RS19145)) or (BAC51N_RS00345 and BAC51N_RS00345).
- D-glucose [extracellular space] + H+ [extracellular space] => D-glucose [cytosol] + H+ [cytosol]. D-glucose transport in via proton symport, encoded by BAC51N_RS10705.
- L-glutamine [extracellular space] + Sodium [extracellular space] => L-glutamine [cytosol] + Sodium [cytosol]. Transport of L-Glutamine  via Sodium Symport, Reversible, encoded by BAC51N_RS04525.
- L-glutamate [extracellular space] + H+ [extracellular space] <=> L-glutamate [cytosol] + H+ [cytosol]. L-glutamate transport via proton symport, reversible, encoded by BAC51N_RS04485 or BAC51N_RS10300.
- ATP [cytosol] + Glycyl-L-asparagine [extracellular space] + H2O [cytosol] => ADP [cytosol] + Glycyl-L-asparagine [cytosol] + H+ [cytosol] + phosphate [cytosol]. Glycyl-L-asparagine transport via ABC system, encoded by (BAC51N_RS06490 or BAC51N_RS03520 or BAC51N_RS02610) or (BAC51N_RS03530 or BAC51N_RS03555 or BAC51N_RS06460) or (BAC51N_RS06465 or BAC51N_RS03525) or (BAC51N_RS03540 or BAC51N_RS06470 or BAC51N_RS02605).
- ATP [cytosol] + Glycyl-L-aspartate [extracellular space] + H2O [cytosol] => ADP [cytosol] + Glycyl-L-aspartate [cytosol] + H+ [cytosol] + phosphate [cytosol]. Glycyl-L-aspartate transport via ABC system, encoded by (BAC51N_RS02610 or BAC51N_RS03520 or BAC51N_RS06490) or (BAC51N_RS03530 or BAC51N_RS06460 or BAC51N_RS03555) or (BAC51N_RS03525 or BAC51N_RS06465) or (BAC51N_RS06470 or BAC51N_RS02605 or BAC51N_RS03540).
- ATP [cytosol] + glycine betaine [extracellular space] + H2O [cytosol] => ADP [cytosol] + glycine betaine [cytosol] + H+ [cytosol] + phosphate [cytosol]. Glycine betaine transport via ABC system, encoded by (unknown gene and BAC51N_RS04795 and BAC51N_RS04800) or BAC51N_RS13665 or BAC51N_RS13670 or BAC51N_RS04795.
- glycine betaine [extracellular space] + H+ [extracellular space] <=> glycine betaine [cytosol] + H+ [cytosol]. Glycine betaine transport via proton symport, reversible, encoded by BAC51N_RS20440.
- Glycerol 3-phosphate [extracellular space] + H+ [extracellular space] => Glycerol 3-phosphate [cytosol] + H+ [cytosol]. glycerol-3-phosphate transport in via proton symport irreversible, encoded by BAC51N_RS04350 or WP_003327909.1.
- ATP [cytosol] + Gly-Cys [extracellular space] + H2O [cytosol] => ADP [cytosol] + Gly-Cys [cytosol] + H+ [cytosol] + phosphate [cytosol]. Gly-Cys ABC transporter, encoded by (BAC51N_RS02610 or BAC51N_RS03520 or BAC51N_RS06490) or (BAC51N_RS03530 or BAC51N_RS03555 or BAC51N_RS06460) or (BAC51N_RS06465 or BAC51N_RS03525) or (BAC51N_RS03540 or BAC51N_RS06470 or BAC51N_RS02605).
- Glycerol [cytosol] <=> Glycerol [extracellular space]. Glycerol Transport via Channel, encoded by BAC51N_RS05430.
- ATP [cytosol] + Glycyl-L-glutamine [extracellular space] + H2O [cytosol] => ADP [cytosol] + Glycyl-L-glutamine [cytosol] + H+ [cytosol] + phosphate [cytosol]. Glycyl-L-glutamine transport via ABC system, encoded by (BAC51N_RS02610 or BAC51N_RS03520 or BAC51N_RS06490) or (BAC51N_RS03530 or BAC51N_RS03555 or BAC51N_RS06460) or (BAC51N_RS06465 or BAC51N_RS03525) or (BAC51N_RS02605 or BAC51N_RS06470 or BAC51N_RS03540).
- ATP [cytosol] + Glycyl-L-glutamate [extracellular space] + H2O [cytosol] => ADP [cytosol] + Glycyl-L-glutamate [cytosol] + H+ [cytosol] + phosphate [cytosol]. Glycyl-L-glutamate transport via ABC system, encoded by (BAC51N_RS06490 or BAC51N_RS02610 or BAC51N_RS03520) or (BAC51N_RS06460 or BAC51N_RS03555 or BAC51N_RS03530) or (BAC51N_RS03525 or BAC51N_RS06465) or (BAC51N_RS03540 or BAC51N_RS06470 or BAC51N_RS02605).
- Glycylleucine [extracellular space] + H+ [extracellular space] => Glycylleucine [cytosol] + H+ [cytosol]. Transport of Glycylleucine by the Apical Pept1 Amino Acid Transporters, encoded by (BAC51N_RS02610 or BAC51N_RS03520 or BAC51N_RS06490) or (BAC51N_RS06460 or BAC51N_RS03555 or BAC51N_RS03530) or (BAC51N_RS06465 or BAC51N_RS03525) or (BAC51N_RS03540 or BAC51N_RS06470 or BAC51N_RS02605).
- ATP [cytosol] + Glycyl-L-methionine [extracellular space] + H2O [cytosol] => ADP [cytosol] + Glycyl-L-methionine [cytosol] + H+ [cytosol] + phosphate [cytosol]. Glycyl-L-methionine transport via ABC system, encoded by (BAC51N_RS06490 or BAC51N_RS03520 or BAC51N_RS02610) or (BAC51N_RS03530 or BAC51N_RS06460 or BAC51N_RS03555) or (BAC51N_RS06465 or BAC51N_RS03525) or (BAC51N_RS02605 or BAC51N_RS06470 or BAC51N_RS03540).
- ATP [cytosol] + Glycylphenylalanine [extracellular space] + H2O [cytosol] => ADP [cytosol] + Glycylphenylalanine [cytosol] + H+ [cytosol] + phosphate [cytosol]. Glycyl-L-phenylalanine transport via ABC system, encoded by (BAC51N_RS06490 or BAC51N_RS03520 or BAC51N_RS02610) or (BAC51N_RS03555 or BAC51N_RS06460 or BAC51N_RS03530) or (BAC51N_RS03525 or BAC51N_RS06465) or (BAC51N_RS02605 or BAC51N_RS06470 or BAC51N_RS03540).
- ATP [cytosol] + Glycylproline [extracellular space] + H2O [cytosol] => ADP [cytosol] + Glycylproline [cytosol] + H+ [cytosol] + phosphate [cytosol]. Glycyl-L-proline transport via ABC system, encoded by (BAC51N_RS02610 or BAC51N_RS03520 or BAC51N_RS06490) or (BAC51N_RS03530 or BAC51N_RS03555 or BAC51N_RS06460) or (BAC51N_RS06465 or BAC51N_RS03525) or (BAC51N_RS02605 or BAC51N_RS06470 or BAC51N_RS03540).